Glycerolipid metabolism in Brevibacillus laterosporus LMG 15441
Subsystem of KBase model GCF_000219535.2, a genome-scale metabolic model of Brevibacillus laterosporus LMG 15441. It holds 4 reactions and 10 genes.
The model file names no subsystems; reactions are grouped by the subsystem or pathway that their identifiers have in BiGG, VMH, KEGG or MetaCyc, so a group may be only a fragment of its pathway.

- NAD + Glycerol <-> NADH + H+ + Glycerone in the cytosol. glycerol:NAD+ 2-oxidoreductase (EC 1.1.1.6), encoded by BRLA_RS10875.
- ATP + Glycerol <-> ADP + H+ + Glycerol-3-phosphate in the cytosol. ATP:glycerol 3-phosphotransferase (EC 2.7.1.30), encoded by BRLA_RS17765.
- NAD + Glycerol <-> NADH + H+ + D-Glyceraldehyde in the cytosol. Glycerol:NAD+ oxidoreductase (EC 1.1.1.-, 1.1.1.1, 1.1.1.21), encoded by BRLA_RS02380 and BRLA_RS09705 and BRLA_RS12345 and BRLA_RS20505 and BRLA_RS13050.
- H2O + NAD + D-Glyceraldehyde -> NADH + 2 H+ + Glycerate in the cytosol. D-Glyceraldehyde:NAD+ oxidoreductase (EC 1.2.1.3), encoded by BRLA_RS13575 and BRLA_RS21800 and BRLA_RS05120.

Genes: BRLA_RS10875, BRLA_RS17765, BRLA_RS02380, BRLA_RS09705, BRLA_RS12345, BRLA_RS20505, BRLA_RS13050, BRLA_RS13575, BRLA_RS21800, BRLA_RS05120